One subsystem of cdm-EX_zn2_e1-no_metals_zincContext_Model (extrevaro/e-merlin), a genome-scale metabolic model of Pseudomonas putida KT2440: 74 reactions and 20 genes.
The model file names no subsystems; reactions are grouped by the subsystem or pathway that their identifiers have in BiGG, VMH, KEGG or MetaCyc, so a group may be only a fragment of its pathway.

- 2-Acyl-sn-glycero-3-phosphoglycerol (n-C16:0) + Palmitoyl-ACP (n-C16:0ACP) -> Acyl carrier protein + Phosphatidylglycerol (dihexadecanoyl, n-C16:0) in the cytosol. 2 acyl acyl carrier protein glycerophospho glycerol acyltransferase  n C160, encoded by PP_1700.
- 2-Acyl-sn-glycero-3-phosphoglycerol (n-C16:1) + Cis-hexadec-9-enoyl-[acyl-carrier protein] (n-C16:1) -> Acyl carrier protein + Phosphatidylglycerol (dihexadec-9-enoyl, n-C16:1) in the cytosol. 2 acyl acyl carrier protein glycerophospho glycerol acyltransferase  n C160, encoded by PP_1700.
- 2 S-Adenosyl-L-methionine + Phosphatidylglycerol (dihexadec-9-enoyl, n-C16:1) -> 2 S-Adenosyl-L-homocysteine + Cyclopropane phosphatidylglycerol (dihexadec-9,10-cyclo-anoyl, n-C16:0 cyclo) + 2 H+ in the cytosol. Cyclopropane fatty acid synthase (Phosphatidylglycerol, n-C16:0) (EC 2.1.1.79), encoded by PP_2734 or PP_5365.
- 2-Acyl-sn-glycero-3-phosphoglycerol (n-C18:0) + Octadecanoyl-ACP (n-C18:0ACP) -> Acyl carrier protein + Phosphatidylglycerol (dioctadecanoyl, n-C18:0) in the cytosol. 2 acyl acyl carrier protein glycerophospho glycerol acyltransferase  n C160, encoded by PP_1700.
- 2-Acyl-sn-glycero-3-phosphoglycerol (n-C18:1) + Cis-octadec-11-enoyl-[acyl-carrier protein] (n-C18:1) -> Acyl carrier protein + Phosphatidylglycerol (dioctadec-11-enoyl, n-C18:1) in the cytosol. 2 acyl acyl carrier protein glycerophospho glycerol acyltransferase  n C160, encoded by PP_1700.
- 2-Acyl-sn-glycero-3-phosphoethanolamine (n-C16:0) + Palmitoyl-ACP (n-C16:0ACP) -> Acyl carrier protein + Phosphatidylethanolamine (dihexadecanoyl, n-C16:0) in the cytosol. 2 acyl acyl carrier protein glycerophospho glycerol acyltransferase  n C160, encoded by PP_1700.
- 2-Acyl-sn-glycero-3-phosphoethanolamine (n-C16:1) + Cis-hexadec-9-enoyl-[acyl-carrier protein] (n-C16:1) -> Acyl carrier protein + Phosphatidylethanolamine (dihexadec-9enoyl, n-C16:1) in the cytosol. 2 acyl acyl carrier protein glycerophospho glycerol acyltransferase  n C160, encoded by PP_1700.
- 2 S-Adenosyl-L-methionine + Phosphatidylethanolamine (dihexadec-9enoyl, n-C16:1) -> 2 S-Adenosyl-L-homocysteine + Cyclopropane phosphatidylethanolamine (dihexadec-9,10-cyclo-anoyl, n-C16:0 cyclo) + 2 H+ in the cytosol. Cyclopropane fatty acid synthase (Phosphatidylethanolamine, n-C16:0) (EC 2.1.1.79), encoded by PP_2734 or PP_5365.
- 2-Acyl-sn-glycero-3-phosphoethanolamine (n-C18:0) + Octadecanoyl-ACP (n-C18:0ACP) -> Acyl carrier protein + Phosphatidylethanolamine (dioctadecanoyl, n-C18:0) in the cytosol. 2 acyl acyl carrier protein glycerophospho glycerol acyltransferase  n C160, encoded by PP_1700.
- 2-Acyl-sn-glycero-3-phosphoethanolamine (n-C18:1) + Cis-octadec-11-enoyl-[acyl-carrier protein] (n-C18:1) -> Acyl carrier protein + Phosphatidylethanolamine (dioctadec-11-enoyl, n-C18:1) in the cytosol. 2 acyl acyl carrier protein glycerophospho glycerol acyltransferase  n C160, encoded by PP_1700.
- Sn-Glycero-3-phosphoethanolamine + H2O -> Ethanolamine + H+ + Glycerol 3-phosphate in the cytosol. Glycerophosphodiester phosphodiesterase (Glycerophosphoethanolamine) (EC 3.1.4.2, 3.1.4.46), encoded by PP_2152.
- Dodecanoly-phosphate (n-C12:0) + Glycerol 3-phosphate -> 1-dodecanoyl-sn-glycerol 3-phosphate + H+ + Phosphate in the cytosol. Acyl-phosphate:glycerol-3-phosphate acyltransferase (C12:0), encoded by PP_0391.
- 1-dodecanoyl-sn-glycerol 3-phosphate + Dodecanoyl-ACP (n-C12:0ACP) -> Acyl carrier protein + 1,2-didodecanoyl-sn-glycerol 3-phosphate in the cytosol. 1-tetradecanoyl-sn-glycerol 3-phosphate O-acyltransferase (n-C12:0) (EC 2.3.1.51), encoded by PP_0058 or PP_1844.
- Glycerol 3-phosphate + Tetradecanoyl-phosphate (n-C14:0) -> 1-tetradecanoyl-sn-glycerol 3-phosphate + H+ + Phosphate in the cytosol. Acyl-phosphate:glycerol-3-phosphate acyltransferase (C14:0), encoded by PP_0391.
- 1-tetradecanoyl-sn-glycerol 3-phosphate + Myristoyl-ACP (n-C14:0ACP) -> Acyl carrier protein + 1,2-ditetradecanoyl-sn-glycerol 3-phosphate in the cytosol. 1-tetradecanoyl-sn-glycerol 3-phosphate O-acyltransferase (n-C14:0) (EC 2.3.1.51), encoded by PP_0058 or PP_1844.
- CTP C9H12N3O14P3 + H+ + 1,2-ditetradecanoyl-sn-glycerol 3-phosphate -> CDP-1,2-ditetradecanoylglycerol + Diphosphate in the cytosol. CDP-diacylglycerol synthetase (n-C14:0) (EC 2.7.7.41), encoded by PP_1596.
- CDP-1,2-ditetradecanoylglycerol + Glycerol 3-phosphate -> CMP C9H12N3O8P + H+ + Phosphatidylglycerophosphate (ditetradecanoyl, n-C14:0) in the cytosol. Phosphatidylglycerol synthase (n-C14:0), encoded by PP_4097.
- H2O + Phosphatidylglycerophosphate (ditetradecanoyl, n-C14:0) -> Phosphate + Phosphatidylglycerol (ditetradecanoyl, n-C14:0) in the cytosol. Phosphatidylglycerol phosphate phosphatase (n-C14:0), encoded by PP_0520.
- CDP-1,2-ditetradecanoylglycerol + L-Serine -> CMP C9H12N3O8P + H+ + Phosphatidylserine (ditetradecanoyl, n-C14:0) in the cytosol. Phosphatidylserine syntase (n-C14:0), encoded by PP_3664 or PP_4677.
- H+ + Phosphatidylserine (ditetradecanoyl, n-C14:0) -> CO2 + Phosphatidylethanolamine (ditetradecanoyl, n-C14:0) in the cytosol. Phosphatidylserine decarboxylase (n-C14:0), encoded by PP_4908.
- Glycerol 3-phosphate + Tetradecanoyl-phosphate (n-C14:1) -> 1-tetradec-7-enoyl-sn-glycerol 3-phosphate + H+ + Phosphate in the cytosol. Acyl-phosphate:glycerol-3-phosphate acyltransferase (C14:1), encoded by PP_0391.
- 1-tetradec-7-enoyl-sn-glycerol 3-phosphate + Cis-tetradec-7-enoyl-[acyl-carrier protein] (n-C14:1) -> Acyl carrier protein + 1,2-ditetradec-7-enoyl-sn-glycerol 3-phosphate in the cytosol. 1-tetradec-7-enoyl-sn-glycerol 3-phosphate O-acyltransferase (n-C14:1) (EC 2.3.1.51), encoded by PP_0058 or PP_1844.
- Glycerol 3-phosphate + Hexadecanoyl-phosphate (n-C16:0) -> 1-hexadecanoyl-sn-glycerol 3-phosphate + H+ + Phosphate in the cytosol. Acyl-phosphate:glycerol-3-phosphate acyltransferase (C16:0), encoded by PP_0391.
- 1-hexadecanoyl-sn-glycerol 3-phosphate + Palmitoyl-ACP (n-C16:0ACP) -> Acyl carrier protein + 1,2-dihexadecanoyl-sn-glycerol 3-phosphate in the cytosol. 1-hexadecanoyl-sn-glycerol 3-phosphate O-acyltransferase (n-C16:0) (EC 2.3.1.51), encoded by PP_0058 or PP_1844.
- CTP C9H12N3O14P3 + H+ + 1,2-dihexadecanoyl-sn-glycerol 3-phosphate -> CDP-1,2-dihexadecanoylglycerol + Diphosphate in the cytosol. CDP-diacylglycerol synthetase (n-C16:0) (EC 2.7.7.41), encoded by PP_1596.
- CDP-1,2-dihexadecanoylglycerol + Glycerol 3-phosphate -> CMP C9H12N3O8P + H+ + Phosphatidylglycerophosphate (dihexadecanoyl, n-C16:0) in the cytosol. Phosphatidylglycerol synthase (n-C16:0) (EC 2.7.8.5), encoded by PP_4097.
- H2O + Phosphatidylglycerophosphate (dihexadecanoyl, n-C16:0) -> Phosphate + Phosphatidylglycerol (dihexadecanoyl, n-C16:0) in the cytosol. Phosphatidylglycerol phosphate phosphatase (n-C16:0) (EC 3.1.3.27), encoded by PP_0520.
- CDP-1,2-dihexadecanoylglycerol + L-Serine -> CMP C9H12N3O8P + H+ + Phosphatidylserine (dihexadecanoyl, n-C16:0) in the cytosol. Phosphatidylserine syntase (n-C16:0) (EC 2.7.8.8), encoded by PP_3664 or PP_4677.
- H+ + Phosphatidylserine (dihexadecanoyl, n-C16:0) -> CO2 + Phosphatidylethanolamine (dihexadecanoyl, n-C16:0) in the cytosol. Phosphatidylserine decarboxylase (n-C16:0) (EC 4.1.1.65), encoded by PP_4908.
- Glycerol 3-phosphate + Hexadecanoyl-phosphate (n-C16:1) -> 1-hexadec-9-enoyl-sn-glycerol 3-phosphate + H+ + Phosphate in the cytosol. Acyl-phosphate:glycerol-3-phosphate acyltransferase (C16:1), encoded by PP_0391.
- 1-hexadec-9-enoyl-sn-glycerol 3-phosphate + Cis-hexadec-9-enoyl-[acyl-carrier protein] (n-C16:1) -> Acyl carrier protein + 1,2-dihexadec-9-enoyl-sn-glycerol 3-phosphate in the cytosol. 1-hexadec-7-enoyl-sn-glycerol 3-phosphate O-acyltransferase (n-C16:1) (EC 2.3.1.51), encoded by PP_0058 or PP_1844.
- CTP C9H12N3O14P3 + H+ + 1,2-dihexadec-9-enoyl-sn-glycerol 3-phosphate -> CDP-1,2-dihexadec-9-enoylglycerol + Diphosphate in the cytosol. CDP-diacylglycerol synthetase (n-C16:1) (EC 2.7.7.41), encoded by PP_1596.
- CDP-1,2-dihexadec-9-enoylglycerol + Glycerol 3-phosphate -> CMP C9H12N3O8P + H+ + Phosphatidylglycerophosphate (dihexadec-9-enoyl, n-C16:1) in the cytosol. Phosphatidylglycerol synthase (n-C16:1) (EC 2.7.8.5), encoded by PP_4097.
- H2O + Phosphatidylglycerophosphate (dihexadec-9-enoyl, n-C16:1) -> Phosphate + Phosphatidylglycerol (dihexadec-9-enoyl, n-C16:1) in the cytosol. Phosphatidylglycerol phosphate phosphatase (n-C16:1) (EC 3.1.3.27), encoded by PP_0520.
- CDP-1,2-dihexadec-9-enoylglycerol + L-Serine -> CMP C9H12N3O8P + H+ + Phosphatidylserine (dihexadec-9-enoyl, n-C16:1) in the cytosol. Phosphatidylserine syntase (n-C16:1) (EC 2.7.8.8), encoded by PP_3664 or PP_4677.
- H+ + Phosphatidylserine (dihexadec-9-enoyl, n-C16:1) -> CO2 + Phosphatidylethanolamine (dihexadec-9enoyl, n-C16:1) in the cytosol. Phosphatidylserine decarboxylase (n-C16:1) (EC 4.1.1.65), encoded by PP_4908.
- Glycerol 3-phosphate + Octadecanoyl-phosphate (n-C18:0) -> 1-octadecanoyl-sn-glycerol 3-phosphate + H+ + Phosphate in the cytosol. Acyl-phosphate:glycerol-3-phosphate acyltransferase (C18:0), encoded by PP_0391.
- 1-octadecanoyl-sn-glycerol 3-phosphate + Octadecanoyl-ACP (n-C18:0ACP) -> Acyl carrier protein + 1,2-dioctadecanoyl-sn-glycerol 3-phosphate in the cytosol. 1-octadecanoyl-sn-glycerol 3-phosphate O-acyltransferase (n-C18:0) (EC 2.3.1.51), encoded by PP_0058 or PP_1844.
- CTP C9H12N3O14P3 + H+ + 1,2-dioctadecanoyl-sn-glycerol 3-phosphate -> CDP-1,2-dioctadecanoylglycerol + Diphosphate in the cytosol. CDP-diacylglycerol synthetase (n-C18:0) (EC 2.7.7.41), encoded by PP_1596.
- CDP-1,2-dioctadecanoylglycerol + Glycerol 3-phosphate -> CMP C9H12N3O8P + H+ + Phosphatidylglycerophosphate (dioctadecanoyl, n-C18:0) in the cytosol. Phosphatidylglycerol synthase (n-C18:0) (EC 2.7.8.5), encoded by PP_4097.
- H2O + Phosphatidylglycerophosphate (dioctadecanoyl, n-C18:0) -> Phosphate + Phosphatidylglycerol (dioctadecanoyl, n-C18:0) in the cytosol. Phosphatidylglycerol phosphate phosphatase (n-C18:0) (EC 3.1.3.27), encoded by PP_0520.
- CDP-1,2-dioctadecanoylglycerol + L-Serine -> CMP C9H12N3O8P + H+ + Phosphatidylserine (dioctadecanoyl, n-C18:0) in the cytosol. Phosphatidylserine syntase (n-C18:0) (EC 2.7.8.8), encoded by PP_3664 or PP_4677.
- H+ + Phosphatidylserine (dioctadecanoyl, n-C18:0) -> CO2 + Phosphatidylethanolamine (dioctadecanoyl, n-C18:0) in the cytosol. Phosphatidylserine decarboxylase (n-C18:0) (EC 4.1.1.65), encoded by PP_4908.
- Glycerol 3-phosphate + Octadecanoyl-phosphate (n-C18:1) -> 1-octadec-11-enoyl-sn-glycerol 3-phosphate + H+ + Phosphate in the cytosol. Acyl-phosphate:glycerol-3-phosphate acyltransferase (C18:1), encoded by PP_0391.
- 1-octadec-11-enoyl-sn-glycerol 3-phosphate + Cis-octadec-11-enoyl-[acyl-carrier protein] (n-C18:1) -> Acyl carrier protein + 1,2-dioctadec-11-enoyl-sn-glycerol 3-phosphate in the cytosol. 1-octadec-7-enoyl-sn-glycerol 3-phosphate O-acyltransferase (n-C18:1) (EC 2.3.1.51), encoded by PP_0058 or PP_1844.
- CTP C9H12N3O14P3 + H+ + 1,2-dioctadec-11-enoyl-sn-glycerol 3-phosphate -> CDP-1,2-dioctadec-11-enoylglycerol + Diphosphate in the cytosol. CDP-diacylglycerol synthetase (n-C18:1) (EC 2.7.7.41), encoded by PP_1596.
- CDP-1,2-dioctadec-11-enoylglycerol + Glycerol 3-phosphate -> CMP C9H12N3O8P + H+ + Phosphatidylglycerophosphate (dioctadec-11-enoyl, n-C18:1) in the cytosol. Phosphatidylglycerol synthase (n-C18:1) (EC 2.7.8.5), encoded by PP_4097.
- H2O + Phosphatidylglycerophosphate (dioctadec-11-enoyl, n-C18:1) -> Phosphate + Phosphatidylglycerol (dioctadec-11-enoyl, n-C18:1) in the cytosol. Phosphatidylglycerol phosphate phosphatase (n-C18:1) (EC 3.1.3.27), encoded by PP_0520.
- CDP-1,2-dioctadec-11-enoylglycerol + L-Serine -> CMP C9H12N3O8P + H+ + Phosphatidylserine (dioctadec-11-enoyl, n-C18:1) in the cytosol. Phosphatidylserine syntase (n-C18:1) (EC 2.7.8.8), encoded by PP_3664 or PP_4677.
- H+ + Phosphatidylserine (dioctadec-11-enoyl, n-C18:1) -> CO2 + Phosphatidylethanolamine (dioctadec-11-enoyl, n-C18:1) in the cytosol. Phosphatidylserine decarboxylase (n-C18:1) (EC 4.1.1.65), encoded by PP_4908.
- Glycerol 3-phosphate + Myristoyl-ACP (n-C14:0ACP) -> 1-tetradecanoyl-sn-glycerol 3-phosphate + Acyl carrier protein in the cytosol. Glycerol-3-phosphate acyltransferase (C14:0) (EC 2.3.1.15), encoded by PP_1520.
- Glycerol 3-phosphate + Palmitoyl-ACP (n-C16:0ACP) -> 1-hexadecanoyl-sn-glycerol 3-phosphate + Acyl carrier protein in the cytosol. Glycerol-3-phosphate acyltransferase (C16:0) (EC 2.3.1.15), encoded by PP_1520.
- Glycerol 3-phosphate + Cis-hexadec-9-enoyl-[acyl-carrier protein] (n-C16:1) -> 1-hexadec-9-enoyl-sn-glycerol 3-phosphate + Acyl carrier protein in the cytosol. Glycerol-3-phosphate acyltransferase (C16:1) (EC 2.3.1.15), encoded by PP_1520.
- Glycerol 3-phosphate + Octadecanoyl-ACP (n-C18:0ACP) -> 1-octadecanoyl-sn-glycerol 3-phosphate + Acyl carrier protein in the cytosol. Glycerol-3-phosphate acyltransferase (C18:0) (EC 2.3.1.15), encoded by PP_1520.
- Glycerol 3-phosphate + Cis-octadec-11-enoyl-[acyl-carrier protein] (n-C18:1) -> 1-octadec-11-enoyl-sn-glycerol 3-phosphate + Acyl carrier protein in the cytosol. Glycerol-3-phosphate acyltransferase (C18:1) (EC 2.3.1.15), encoded by PP_1520.
- Glycerophosphoglycerol + H2O -> H+ + Glycerol 3-phosphate + Glycerol in the cytosol. Glycerophosphodiester phosphodiesterase (Glycerophosphoglycerol) (EC 3.1.4.46), encoded by PP_2152.
- H+ + Phosphatidylserine (didodecanoyl, n-C12:0) -> CO2 + Phosphatidylethanolamine (didodecanoyl, n-C12:0) in the cytosol. Phosphatidylserine decarboxylase (n-C12:0) (EC 4.1.1.65), encoded by PP_4908.
- H+ + Phosphatidylserine (ditetradec-7-enoyl, n-C14:1) -> CO2 + Phosphatidylethanolamine (ditetradec-7-enoyl, n-C14:1) in the cytosol. Phosphatidylserine decarboxylase (n-C14:1), encoded by PP_4908.
- H2O + Choline phosphate C5H13NO4P -> Choline C5H14NO + Phosphate in the cytosol. Choline phosphate phosphatase (EC 3.1.3.75), encoded by PP_5130.
- H2O + Ethanolamine phosphate C2H7NO4P -> Ethanolamine + Phosphate in the cytosol. Ethanolamine phosphate phosphatase (EC 3.1.3.75), encoded by PP_5130.
- 2 Phosphatidylglycerol (didodecanoyl, n-C12:0) <-> Cardiolipin (tetradodecanoyl, n-C12:0) + Glycerol in the periplasm. Cardiolipin synthase (periplasmic, n-C12:0), encoded by PP_3264 or PP_5364.
- 2 Phosphatidylglycerol (ditetradecanoyl, n-C14:0) <-> Cardiolipin (tetratetradecanoyl, n-C14:0) + Glycerol in the periplasm. Cardiolipin synthase (periplasmic, n-C14:0), encoded by PP_3264 or PP_5364.
- 2 Phosphatidylglycerol (ditetradec-7-enoyl, n-C14:1) <-> Cardiolipin (tetratetradec-7-enoyl, n-C14:1) + Glycerol in the periplasm. Cardiolipin synthase (periplasmic, n-C14:1), encoded by PP_3264 or PP_5364.
- 2 Phosphatidylglycerol (dihexadecanoyl, n-C16:0) <-> Cardiolipin (tetrahexadecanoyl, n-C16:0) + Glycerol in the periplasm. Cardiolipin synthase (periplasmic, n-C16:0), encoded by PP_3264 or PP_5364.
- 2 Phosphatidylglycerol (dihexadec-9-enoyl, n-C16:1) <-> Cardiolipin (tetrahexadec-9-enoyl, n-C16:1) + Glycerol in the periplasm. Cardiolipin synthase (periplasmic, n-C16:1), encoded by PP_3264 or PP_5364.
- 2 Phosphatidylglycerol (dioctadecanoyl, n-C18:0) <-> Cardiolipin (tetraoctadecanoyl, n-C18:0) + Glycerol in the periplasm. Cardiolipin synthase (periplasmic, n-C18:0), encoded by PP_3264 or PP_5364.
- 2 Phosphatidylglycerol (dioctadec-11-enoyl, n-C18:1) <-> Cardiolipin (tetraoctadec-11-enoyl, n-C18:1) + Glycerol in the periplasm. Cardiolipin synthase (periplasmic, n-C18:1), encoded by PP_3264 or PP_5364.
- 1,2-Diacyl-sn-glycerol (didodecanoyl, n-C12:0) + ATP C10H12N5O13P3 -> ADP C10H12N5O10P2 + H+ + 1,2-didodecanoyl-sn-glycerol 3-phosphate in the cytosol. Diacylglycerol kinase (n-C12:0), encoded by PP_1636 or PP_2973.
- 1,2-Diacyl-sn-glycerol (ditetradecanoyl, n-C14:0) + ATP C10H12N5O13P3 -> ADP C10H12N5O10P2 + H+ + 1,2-ditetradecanoyl-sn-glycerol 3-phosphate in the cytosol. Diacylglycerol kinase (n-C14:0), encoded by PP_1636 or PP_2973.
- 1,2-Diacyl-sn-glycerol (ditetradec-7-enoyl, n-C14:1) + ATP C10H12N5O13P3 -> ADP C10H12N5O10P2 + H+ + 1,2-ditetradec-7-enoyl-sn-glycerol 3-phosphate in the cytosol. Diacylglycerol kinase (n-C14:1), encoded by PP_1636 or PP_2973.
- 1,2-Diacyl-sn-glycerol (dihexadecanoyl, n-C16:0) + ATP C10H12N5O13P3 -> ADP C10H12N5O10P2 + H+ + 1,2-dihexadecanoyl-sn-glycerol 3-phosphate in the cytosol. Diacylglycerol kinase (n-C16:0) (EC 2.7.1.107), encoded by PP_1636 or PP_2125 or PP_2973.
- 1,2-Diacyl-sn-glycerol (dihexadec-9-enoyl, n-C16:1) + ATP C10H12N5O13P3 -> ADP C10H12N5O10P2 + H+ + 1,2-dihexadec-9-enoyl-sn-glycerol 3-phosphate in the cytosol. Diacylglycerol kinase (n-C16:1), encoded by PP_1636 or PP_2973.
- 1,2-Diacyl-sn-glycerol (dioctadecanoyl, n-C18:0) + ATP C10H12N5O13P3 -> ADP C10H12N5O10P2 + H+ + 1,2-dioctadecanoyl-sn-glycerol 3-phosphate in the cytosol. Diacylglycerol kinase (n-C18:0), encoded by PP_1636 or PP_2973.
- 1,2-Diacyl-sn-glycerol (dioctadec-11-enoyl, n-C18:1) + ATP C10H12N5O13P3 -> ADP C10H12N5O10P2 + H+ + 1,2-dioctadec-11-enoyl-sn-glycerol 3-phosphate in the cytosol. Diacylglycerol kinase (n-C18:1), encoded by PP_1636 or PP_2973.

Genes: PP_1700, PP_0391, PP_2734, PP_5365, PP_1520, PP_2152, PP_0520, PP_4097, PP_4908, PP_3664, PP_4677, PP_5130, PP_0058, PP_1844, PP_3264, PP_5364, PP_1636, PP_2973, PP_2125, PP_1596

Subsystem: Glycerophospholipid metabolism